One subsystem of Lactobacillus gasseri ATCC 33323 (Tjmoutinho/Lactobacillus), a genome-scale metabolic model of Lactobacillus gasseri ATCC 33323 = JCM 1131: 10 reactions and 8 genes.
The model file names no subsystems; reactions are grouped by the subsystem or pathway that their identifiers have in BiGG, VMH, KEGG or MetaCyc, so a group may be only a fragment of its pathway.

reaction | equation | compartment | EC | gene rule | PMID
Nicotinamide amidohydrolase | H2O + Nicotinamide -> NH3 + Niacin | cytosol | 3.5.1.19, 3.5.1.4 | 324831_._13_._peg_._1074 | -
Nicotinate D-ribonucleotide:diphosphate phosphoribosyltransferase | PPi + Nicotinate ribonucleotide <-> PRPP + Niacin | cytosol | 2.4.2.11 | 324831_._13_._peg_._1512 | -
Nicotinate-nucleotide:pyrophosphate phosphoribosyltransferase (carboxylating) | H+ + PRPP + Quinolinate -> CO2 + PPi + Nicotinate ribonucleotide | cytosol | 2.4.2.19 | 324831_._13_._peg_._226 | -
Nicotinate D-ribonucleotide phosphohydrolase | H2O + Nicotinate ribonucleotide -> Phosphate + Nicotinate D-ribonucleoside | cytosol | 3.1.3.5 | 324831_._13_._peg_._1056 | -
ATP:nicotinamide-nucleotide adenylyltransferase | ATP + Nicotinate ribonucleotide <-> PPi + Deamido-NAD | cytosol | 2.7.7.1, 2.7.7.18 | 324831_._13_._peg_._1392 or 324831_._13_._peg_._1392 | -
deamido-NAD+:ammonia ligase (AMP-forming) | ATP + NH3 + Deamido-NAD -> NAD + PPi + AMP + 2 H+ | cytosol | 6.3.1.5, 6.3.5.1 | 324831_._13_._peg_._1511 | -
ATP:NAD+ 2'-phosphotransferase | ATP + NAD <-> NADP + ADP + H+ | cytosol | 2.7.1.23 | 324831_._13_._peg_._1342 | -
Nicotinamide ribonucleotide phosphohydrolase | H2O + Nicotinamide ribonucleotide -> Phosphate + N-Ribosylnicotinamide | cytosol | 3.1.3.5 | 324831_._13_._peg_._1056 | -
ATP:N-ribosylnicotinamide 5'-phosphotransferase | ATP + N-Ribosylnicotinamide <-> ADP + H+ + Nicotinamide ribonucleotide | cytosol | 2.7.1.22 | 324831_._13_._peg_._799 | -
ATP:nicotinamide-nucleotide adenylyltransferase | ATP + Nicotinamide ribonucleotide <-> NAD + PPi | cytosol | 2.7.7.1, 2.7.7.18 | 324831_._13_._peg_._1392 | -

Genes: 324831_._13_._peg_._1056, 324831_._13_._peg_._226, 324831_._13_._peg_._1074, 324831_._13_._peg_._1392, 324831_._13_._peg_._1512, 324831_._13_._peg_._799, 324831_._13_._peg_._1342, 324831_._13_._peg_._1511

Subsystem: Nicotinate and nicotinamide metabolism